Cardiolipin Biosynthesis CL(18:2(9Z,12Z)/20:5(5Z,8Z,11Z,14Z,17Z)/18:4(6Z,9Z,12Z,15Z)/20:4(5Z,8Z,11Z,14Z)) (PW302133)

Organism: Mus musculus
Category: Metabolic
Propagated by homology from PW220085

Summary:
Cardiolipin (CL) is an important component of the inner mitochondrial membrane where it constitutes about 20% of the total lipid composition. It is essential for the optimal function of numerous enzymes that are involved in mitochondrial energy metabolism (Wikipedia). Cardiolipin biosynthesis occurs mainly in the mitochondria, but there also exists an alternative synthesis route for CDP-diacylglycerol that takes place in the endoplasmic reticulum. This second route may supplement this pathway. All membrane-localized enzymes are coloured dark green in the image. First, dihydroxyacetone phosphate (or glycerone phosphate) from glycolysis is used by the cytosolic enzyme glycerol-3-phosphate dehydrogenase [NAD(+)] to synthesize sn-glycerol 3-phosphate. Second, the mitochondrial outer membrane enzyme glycerol-3-phosphate acyltransferase esterifies an acyl-group to the sn-1 position of sn-glycerol 3-phosphate to form 1-acyl-sn-glycerol 3-phosphate (lysophosphatidic acid or LPA). Third, the enzyme 1-acyl-sn-glycerol-3-phosphate acyltransferase converts LPA into phosphatidic acid (PA or 1,2-diacyl-sn-glycerol 3-phosphate) by esterifying an acyl-group to the sn-2 position of the glycerol backbone. PA is then transferred to the inner mitochondrial membrane to continue cardiolipin synthesis. Fourth, magnesium-dependent phosphatidate cytidylyltransferase catalyzes the conversion of PA into CDP-diacylglycerol. Fifth, CDP-diacylglycerol--glycerol-3-phosphate 3-phosphatidyltransferase synthesizes phosphatidylglycerophosphate (PGP). Sixth, phosphatidylglycerophosphatase and protein-tyrosine phosphatase dephosphorylates PGP to form phosphatidylglycerol (PG). Last, cardiolipin synthase catalyzes the synthesis of cardiolipin by transferring a phosphatidyl group from a second CDP-diacylglycerol to PG. It requires a divalent metal cation cofactor.

Proteins:
Glycerol-3-phosphate dehydrogenase [NAD(+)], cytoplasmic (Gpd1, P13707); Glycerol-3-phosphate dehydrogenase [NAD(+)], cytoplasmic (Gpd1, Q5DTS5); 1-Acyl-sn-glycerol-3-phosphate acyltransferase epsilon (Agpat5, Q9D1E8); 1-acyl-sn-glycerol-3-phosphate acyltransferase epsilon (Agpat5, Q8CGN6); Phosphatidate cytidylyltransferase 2 (Cds2, Q99L43); Phosphatidate cytidylyltransferase 2 (Cds2, Q6NSU1); CDP-diacylglycerol--glycerol-3-phosphate 3-phosphatidyltransferase, mitochondrial (Pgs1, Q8BHF7); CDP-diacylglycerol--glycerol-3-phosphate 3-phosphatidyltransferase, mitochondrial (Pgs1, Q8R4R7); Phosphatidylglycerophosphatase and protein-tyrosine phosphatase 1 (Ptpmt1, Q66GT5); Phosphatidylglycerophosphatase and protein-tyrosine phosphatase 1 (Ptpmt1, Q9D622); Glycerol-3-phosphate acyltransferase; Cardiolipin synthase

Genes in the diagram:
Gpam, Crls1

Metabolites:
CDP-DG(18:2(9Z,12Z)/20:5(5Z,8Z,11Z,14Z,17Z)); Coenzyme A; Cytidine monophosphate; Cytidine triphosphate; Dihydroxyacetone phosphate; Eicosapentaenoyl-CoA; Glycerol 3-phosphate; Hydrogen Ion; Linoleoyl-CoA; LysoPA(18:2(9Z,12Z)/0:0); NAD; NADH; PA(18:2(9Z,12Z)/20:5(5Z,8Z,11Z,14Z,17Z)); PG(16:0/16:0); PGP(18:2(9Z,12Z)/20:5(5Z,8Z,11Z,14Z,17Z)); Phosphate; Pyrophosphate; Water

Reactions among these elements:
1. Dihydroxyacetone phosphate + NADH => Glycerol 3-phosphate + NAD; catalysed by Glycerol-3-phosphate dehydrogenase [NAD(+)], cytoplasmic (Gpd1)
2. CDP-DG(18:2(9Z,12Z)/20:5(5Z,8Z,11Z,14Z,17Z)) + Glycerol 3-phosphate => PGP(18:2(9Z,12Z)/20:5(5Z,8Z,11Z,14Z,17Z)) + Cytidine monophosphate; catalysed by CDP-diacylglycerol--glycerol-3-phosphate 3-phosphatidyltransferase, mitochondrial
3. Linoleoyl-CoA + Glycerol 3-phosphate => Coenzyme A + LysoPA(18:2(9Z,12Z)/0:0); catalysed by Glycerol-3-phosphate acyltransferase (Gpam), glycerol-3-phosphate acyltransferase
4. LysoPA(18:2(9Z,12Z)/0:0) + Eicosapentaenoyl-CoA => Coenzyme A + PA(18:2(9Z,12Z)/20:5(5Z,8Z,11Z,14Z,17Z)); catalysed by 1-Acyl-sn-glycerol-3-phosphate acyltransferase epsilon